One subsystem of Lactobacillus casei A2-362 (Tjmoutinho/Lactobacillus), a genome-scale metabolic model of Lacticaseibacillus casei: 8 reactions and 6 genes.
The model file names no subsystems; reactions are grouped by the subsystem or pathway that their identifiers have in BiGG, VMH, KEGG or MetaCyc, so a group may be only a fragment of its pathway.

- H2O + NAD + D-Erythrose4-phosphate => NADH + 2 H+ + 4-Phosphoerythronate in the cytosol. D-erythrose 4-phosphate:NAD+ oxidoreductase (EC 1.2.1.72), encoded by 1051653_._3_._peg_._927.
- NAD + 4-(Phosphonooxy)-threonine <=> NADH + H+ + 2-Amino-3-oxo-4-phosphonooxybutyrate in the cytosol. NAD-dependent threonine 4-phosphate dehydrogenase (EC 1.1.1.262), encoded by 1051653_._3_._peg_._2017 or 1051653_._3_._peg_._2017.
- H+ + 2-Amino-3-oxo-4-phosphonooxybutyrate => CO2 + 3-Amino-2-oxopropyl phosphate in the cytosol. rxn05116, encoded by 1051653_._3_._peg_._2017.
- ATP + Pyridoxal <=> ADP + Pyridoxal phosphate + H+ in the cytosol. ATP:pyridoxal 5'-phosphotransferase (EC 2.7.1.35), encoded by 1051653_._3_._peg_._575 or 1051653_._3_._peg_._2324.
- H2O + 4-(Phosphonooxy)-threonine => Phosphate + 4-Hydroxy-L-threonine in the cytosol. O-Phospho-4-hydroxy-L-threonine phospho-lyase (adding water) (EC 4.2.3.1), encoded by 1051653_._3_._peg_._2325 or 1051653_._3_._peg_._2326.
- ATP + Pyridoxol <=> ADP + H+ + Pyridoxine phosphate in the cytosol. ATP:pyridoxine 5'-phosphotransferase (EC 2.7.1.-, 2.7.1.35), encoded by 1051653_._3_._peg_._575 or 1051653_._3_._peg_._2324.
- ATP + PM <=> ADP + H+ + Pyridoxamine phosphate in the cytosol. ATP:pyridoxal 5'-phosphotransferase (EC 2.7.1.35), encoded by 1051653_._3_._peg_._575 or 1051653_._3_._peg_._2324.
- L-Glutamine + Glyceraldehyde3-phosphate + D-Ribulose5-phosphate => 3 H2O + Phosphate + Pyridoxal phosphate + L-Glutamate + H+ in the cytosol. Pyridoxal 5-phosphate synthase, no gene assigned.

Subsystem: Vitamin B6 metabolism